One subsystem of AGORA2 Escherichia coli TW10509, a genome-scale metabolic model of Escherichia coli TW10509, version 2.01: 11 reactions and 14 genes.

- Acetoacetate + ATP + CoA -> Acetoacetyl-CoA + AMP + Diphosphate in the cytosol. Acetoacetyl Coenzyme A:Acetate Coa-Transferase (EC 6.2.1.16), encoded by unknown gene and ERFG_RS16915.
- Succinyl-CoA <-> (R)-methylmalonyl-CoA(5-) in the cytosol. Methylmalonyl-CoA mutase (EC 5.4.99.2), encoded by ERFG_RS22590.
- 2-Oxobutanoate + CoA -> Formate + Propanoyl-CoA in the cytosol. 2-Oxobutanoate formate lyase (EC 2.3.1.54), encoded by (ERFG_RS23670 or ERFG_RS12290 or ERFG_RS00785 or ERFG_RS11890) or ERFG_RS23670.
- H2O + Oxaloacetate + Propanoyl-CoA -> 2-methylcitrate(3-) + CoA + H+ in the cytosol. 2-Methylcitrate Synthase (EC 2.3.3.5), encoded by ERFG_RS09280.
- 2-methylcitrate(3-) -> (Z)-but-2-ene-1,2,3-tricarboxylate + H2O in the cytosol. 2-methylcitrate dehydratase (EC 4.2.1.79), encoded by ERFG_RS09285.
- (Z)-but-2-ene-1,2,3-tricarboxylate + H2O -> (2S,3R)-3-hydroxybutane-1,2,3-tricarboxylate in the cytosol. 2-methylisocitrate dehydratase (EC 4.2.1.99), no gene assigned.
- (2S,3R)-3-hydroxybutane-1,2,3-tricarboxylate <-> Pyruvate + Succinate in the cytosol. methylisocitrate lyase (EC 4.1.3.30), encoded by ERFG_RS09275.
- phosphate + Propanoyl-CoA -> CoA + Propanoyl phosphate in the cytosol. Phosphate acetyltransferase (EC 2.3.1.8), encoded by ERFG_RS19425.
- ADP + Propanoyl phosphate <-> ATP + Propionate in the cytosol. Propionate kinase (EC 2.7.2.1), encoded by (ERFG_RS23675 or ERFG_RS19420) or ERFG_RS23675.
- ATP + CoA + Propionate -> ADP + phosphate + Propanoyl-CoA in the cytosol. Acetate Coenzyme A Ligase (ADP-Forming) (EC 6.2.1.13), encoded by ERFG_RS09290 and ERFG_RS05930.
- ATP + CoA + Propionate -> AMP + Propanoyl-CoA + Diphosphate in the cytosol. Acetyl Coenzyme A Synthase (Propionate) (EC 6.2.1.17), encoded by ERFG_RS09290.

Genes: ERFG_RS16915, ERFG_RS09290, ERFG_RS05930, ERFG_RS09285, ERFG_RS09275, ERFG_RS09280, ERFG_RS22590, ERFG_RS23670, ERFG_RS12290, ERFG_RS00785, ERFG_RS11890, ERFG_RS23675, ERFG_RS19420, ERFG_RS19425

Subsystem: Propanoate metabolism